One subsystem of AGORA 1.03 Bacteroides salyersiae WAL 10018 = DSM 18765 = JCM 12988, a genome-scale metabolic model of Bacteroides salyersiae WAL 10018 = DSM 18765 = JCM 12988: 8 reactions and 14 genes.

reaction | equation | compartment | EC | gene rule | PMID
glutamate racemase | D-Glutamate <-> L-glutamate(1-) | cytosol | 5.1.1.3 | 1121101.3.peg.1456 | -
Glutamine Synthetase | ATP + L-glutamate(1-) + Ammonium -> ADP + L-glutamine + H+ + phosphate | cytosol | 6.3.1.2 | 1121101.3.peg.117 or 1121101.3.peg.3444 or 1121101.3.peg.810 | -
glutaminase | L-glutamine + H2O -> L-glutamate(1-) + Ammonium | cytosol | 1.4.1.13, 1.4.7.1, 3.5.1.2 | 1121101.3.peg.1376 | -
Glutamate Decarboxylase | L-glutamate(1-) + H+ -> 4-Aminobutanoate + CO2 | cytosol | 4.1.1.15 | g.29562.CDS.1805 | -
glutamate dehydrogenase (NAD) | L-glutamate(1-) + H2O + NAD+ -> 2-Oxoglutarate + H+ + NADH + Ammonium | cytosol | 1.4.1.2, 1.4.1.3, 1.4.1.4 | 1121101.3.peg.3802 or 1121101.3.peg.3806 | -
glutamate dehydrogenase (NADP) | L-glutamate(1-) + H2O + NADP+ <-> 2-Oxoglutarate + H+ + NADPH + Ammonium | cytosol | 1.4.1.13, 1.4.1.3, 1.4.1.4 | 1121101.3.peg.3802 | -
L-Glutamate:NADP+ oxidoreductase (transaminating) | 2 L-glutamate(1-) + NADP+ <-> 2-Oxoglutarate + L-glutamine + H+ + NADPH | cytosol | - | g.29562.CDS.829 and (g.29562.CDS.60 or g.29562.CDS.766) | -
glutamate synthase (NADPH) | 2-Oxoglutarate + L-glutamine + H+ + NADPH -> 2 L-glutamate(1-) + NADP+ | cytosol | 1.4.1.13 | 1121101.3.peg.106 or 1121101.3.peg.107 or 1121101.3.peg.847 | -

Subsystem: Glutamate metabolism